iML1515_TFA (SchubertP/DeleteriousGenes): Cell Envelope Biosynthesis
Organism: Escherichia coli str. K-12 substr. MG1655
139 reactions and 58 genes.
The model file names no subsystems; reactions are grouped by the subsystem or pathway that their identifiers have in BiGG, VMH, KEGG or MetaCyc, so a group may be only a fragment of its pathway.

1. Glucose-1-phosphate thymidylyltransferase, EC 2.7.7.24
   DTTP + D-Glucose 1-phosphate + H+ -> DTDPglucose + Diphosphate + flux forward coupling for R_G1PTT  (cytosol)
   Genes: rfbA or rffH
   Rhea 15225, 15226; KEGG R02328; MetaNetX MNXR99846

2. DTDPglucose 4,6-dehydratase, EC 4.2.1.46
   DTDPglucose -> DTDP-4-dehydro-6-deoxy-D-glucose + H2O + flux forward coupling for R_TDPGDH  (cytosol)
   Genes: rffG or rfbB
   Rhea 17221, 17222; KEGG R06513; MetaNetX MNXR104761

3. DTDP-4-dehydrorhamnose 3,5-epimerase, EC 5.1.3.13
   DTDP-4-dehydro-6-deoxy-D-glucose -> DTDP-4-dehydro-6-deoxy-L-mannose + flux forward coupling for R_TDPDRE  (cytosol)
   Genes: rfbC
   Rhea 16969, 16970; KEGG R06514; MetaNetX MNXR104759

4. DTDP-4-dehydrorhamnose reductase, EC 1.1.1.133
   DTDP-4-dehydro-6-deoxy-L-mannose + H+ + NADPH -> DTDP-L-rhamnose + NADP+ + flux forward coupling for R_TDPDRR  (cytosol)
   Genes: rfbD
   Rhea 21796, 21797; KEGG R02777; MetaNetX MNXR104760

5. DTDP-4-amino-4,6-dideoxy-D-glucose transaminase, EC 2.6.1.59
   DTDP-4-dehydro-6-deoxy-D-glucose + L-Glutamate -> 2-Oxoglutarate + DTDP-4-amino-4,6-dideoxy-D-galactose + flux forward coupling for R_TDPAGTA  (cytosol)
   Genes: wecE
   Rhea 28631, 28632; KEGG R04438; MetaNetX MNXR104758

6. DTDP-4-amino-4,6-dideoxy-D-glucose acetyltransferase, EC 2.3.1.210
   Acetyl-CoA + DTDP-4-amino-4,6-dideoxy-D-galactose -> CoA + DTDP-4-acetamido-4,6-dideoxy-D-galactose + H+ + flux forward coupling for R_TDPADGAT  (cytosol)
   Genes: rffC
   Rhea 28763, 28764; KEGG R10142; MetaNetX MNXR104757

7. DTDP-N-4-acetamido-4,6-dideoxy-D-galactose transferase, EC 2.4.1.325
   DTDP-4-acetamido-4,6-dideoxy-D-galactose + Undecaprenyl-diphospho-N-acetylglucosamine-N-acetylmannosaminuronate -> DTDP + H+ + Undecaprenyl-diphospho N-acetylglucosamine-N-acetylmannosaminuronate-N-acetamido-4,6-dideoxy-D-galactose + flux forward coupling for R_AADDGT  (cytosol)
   Genes: wecF
   MetaNetX MNXR95151

8. UDPgalactopyranose mutase, EC 5.4.99.9
   UDPgalactose -> UDP-D-galacto-1,4-furanose + flux forward coupling for R_UDPGALM  (cytosol)
   Genes: glf
   Rhea 24132, 24133; KEGG R00505; MetaNetX MNXR105058

9. UTP-glucose-1-phosphate uridylyltransferase (irreversible), EC 2.7.7.64, 2.7.7.9
   D-Glucose 1-phosphate + H+ + UTP -> Diphosphate + UDPglucose + flux forward coupling for R_GALUi  (cytosol)
   Genes: galU
   Rhea 19889, 19890; KEGG R00289; MetaNetX MNXR143121

10. UDPglucose 6-dehydrogenase, EC 1.1.1.22
   H2O + 2 NAD+ + UDPglucose -> 3 H+ + 2 NADH + UDP-D-glucuronate + flux forward coupling for R_UDPGD  (cytosol)
   Genes: ugd
   Rhea 23596, 23597; KEGG R00286; MetaNetX MNXR141783

11. Undecaprenyl-phosphate glucose phosphotransferase
   Undecaprenyl phosphate + UDPglucose <-> Undecaprenol-diphosphate-glucose + UMP  (cytosol)
   Genes: wcaJ

12. Glutamine-fructose-6-phosphate transaminase, EC 2.6.1.16
   D-Fructose 6-phosphate + L-Glutamine -> D-Glucosamine 6-phosphate + L-Glutamate + flux forward coupling for R_GF6PTA  (cytosol)
   Genes: glmS
   MetaNetX MNXR100107

13. Phosphoglucosamine mutase (rev), EC 5.4.2.10
   D-Glucosamine 6-phosphate -> D-Glucosamine 1-phosphate + flux reverse coupling for R_PGAMT  (cytosol)
   Genes: glmM
   Rhea 23424, 23425; KEGG R02060; MetaNetX MNXR102526

14. Phosphoglucosamine mutase, EC 5.4.2.10
   D-Glucosamine 1-phosphate -> D-Glucosamine 6-phosphate + flux forward coupling for R_PGAMT  (cytosol)
   Genes: glmM
   Rhea 23424, 23425; KEGG R02060; MetaNetX MNXR102526

15. Glucosamine-1-phosphate N-acetyltransferase, EC 2.3.1.157, 2.3.1.4
   Acetyl-CoA + D-Glucosamine 1-phosphate -> N-Acetyl-D-glucosamine 1-phosphate + CoA + H+ + flux forward coupling for R_G1PACT  (cytosol)
   Genes: glmU
   MetaNetX MNXR99841

16. UDP-N-acetylglucosamine diphosphorylase, EC 2.7.7.23
   N-Acetyl-D-glucosamine 1-phosphate + H+ + UTP -> Diphosphate + UDP-N-acetyl-D-glucosamine + flux forward coupling for R_UAGDP  (cytosol)
   Genes: glmU
   MetaNetX MNXR105033

17. UDP-N-acetylglucosamine 1-carboxyvinyltransferase, EC 2.5.1.7
   Phosphoenolpyruvate + UDP-N-acetyl-D-glucosamine -> Phosphate + UDP-N-acetyl-3-O-(1-carboxyvinyl)-D-glucosamine + flux forward coupling for R_UAGCVT  (cytosol)
   Genes: murA
   Rhea 18681, 18682; KEGG R00660; MetaNetX MNXR105032

18. UDP-N-acetylenolpyruvoylglucosamine reductase, EC 1.3.1.98
   H+ + NADPH + UDP-N-acetyl-3-O-(1-carboxyvinyl)-D-glucosamine -> NADP+ + UDP-N-acetylmuramate + flux forward coupling for R_UAPGR  (cytosol)
   Genes: murB
   Rhea 12248, 12249; KEGG R03192; MetaNetX MNXR141027

19. UDP-N-acetylmuramoyl-L-alanine synthetase, EC 6.3.2.8
   L-Alanine + ATP + UDP-N-acetylmuramate -> ADP + H+ + Phosphate + UDP-N-acetylmuramoyl-L-alanine + flux forward coupling for R_UAMAS  (cytosol)
   Genes: murC
   Rhea 23372, 23373; KEGG R03193; MetaNetX MNXR141024

20. UDP-N-acetylmuramoyl-L-alanyl-D-glutamate synthetase, EC 6.3.2.9
   ATP + D-Glutamate + UDP-N-acetylmuramoyl-L-alanine -> ADP + H+ + Phosphate + UDP-N-acetylmuramoyl-L-alanyl-D-glutamate + flux forward coupling for R_UAMAGS  (cytosol)
   Genes: murD
   Rhea 16429, 16430; KEGG R02783; MetaNetX MNXR105038

21. UDP-N-acetylmuramoyl-L-alanyl-D-glutamyl-meso-2,6-diaminopimelate synthetase, EC 6.3.2.13
   Meso-2,6-Diaminoheptanedioate + ATP + UDP-N-acetylmuramoyl-L-alanyl-D-glutamate -> ADP + H+ + Phosphate + UDP-N-acetylmuramoyl-L-alanyl-D-gamma-glutamyl-meso-2,6-diaminopimelate + flux forward coupling for R_UAAGDS  (cytosol)
   Genes: murE
   MetaNetX MNXR105013

22. UDP-N-acetylmuramoyl-L-alanyl-D-glutamyl-meso-2,6-diaminopimeloyl-D-alanyl-D-alanine synthetase, EC 6.3.2.10
   D-Alanyl-D-alanine + ATP + UDP-N-acetylmuramoyl-L-alanyl-D-gamma-glutamyl-meso-2,6-diaminopimelate -> ADP + H+ + Phosphate + UDP-N-acetylmuramoyl-L-alanyl-D-glutamyl-meso-2,6-diaminopimeloyl-D-alanyl-D-alanine + flux forward coupling for R_UGMDDS  (cytosol)
   Genes: murF
   MetaNetX MNXR105094

23. Phospho-N-acetylmuramoyl-pentapeptide-transferase (meso-2,6-diaminopimelate), EC 2.7.8.13
   Undecaprenyl phosphate + UDP-N-acetylmuramoyl-L-alanyl-D-glutamyl-meso-2,6-diaminopimeloyl-D-alanyl-D-alanine -> Undecaprenyl-diphospho-N-acetylmuramoyl-L-alanyl-D-glutamyl-meso-2,6-diaminopimeloyl-D-alanyl-D-alanine + UMP + flux forward coupling for R_PAPPT3  (cytosol)
   Genes: mraY
   MetaNetX MNXR102373

24. UDP-N-acetylglucosamine-N-acetylmuramyl-(pentapeptide)pyrophosphoryl-undecaprenol N-acetylglucosamine transferase, EC 2.4.1.227
   UDP-N-acetyl-D-glucosamine + Undecaprenyl-diphospho-N-acetylmuramoyl-L-alanyl-D-glutamyl-meso-2,6-diaminopimeloyl-D-alanyl-D-alanine -> H+ + Undecaprenyl-diphospho-N-acetylmuramoyl-(N-acetylglucosamine)-L-ala-D-glu-meso-2,6-diaminopimeloyl-D-ala-D-ala + UDP + flux forward coupling for R_UAGPT3  (cytosol)
   Genes: murG
   Rhea 31227, 31228; KEGG R05032, R06174; MetaNetX MNXR139325

25. UDP-N-acetylglucosamine 2-epimerase, EC 5.1.3.14
   UDP-N-acetyl-D-glucosamine -> UDP-N-acetyl-D-mannosamine + flux forward coupling for R_UAG2E  (cytosol)
   Genes: wecB
   Rhea 17213, 17214; KEGG R00420; MetaNetX MNXR141025

26. UDP-N-acetyl-D-mannosamine oxidoreductase, EC 1.1.1.336
   H2O + 2 NAD+ + UDP-N-acetyl-D-mannosamine -> 3 H+ + 2 NADH + UDP-N-acetyl-D-mannosaminouronate + flux forward coupling for R_UACMAMO  (cytosol)
   Genes: wecC
   Rhea 25780, 25781; KEGG R03317; MetaNetX MNXR141283

27. UDP-N-acetyl-D-mannosaminuronic acid transferase, EC 2.4.1.180
   UDP-N-acetyl-D-mannosaminouronate + Undecaprenyl diphospho N-acetyl-glucosamine -> H+ + UDP + Undecaprenyl-diphospho-N-acetylglucosamine-N-acetylmannosaminuronate + flux forward coupling for R_ACMAMUT  (cytosol)
   Genes: rffM
   Rhea 28366, 28367; KEGG R04477; MetaNetX MNXR95274

28. UDP-N-acetylglucosamine 2-epimerase (rev), EC 5.1.3.14
   UDP-N-acetyl-D-mannosamine -> UDP-N-acetyl-D-glucosamine + flux reverse coupling for R_UAG2E  (cytosol)
   Genes: wecB
   Rhea 17213, 17214; KEGG R00420; MetaNetX MNXR141025

29. UDP-N-acetylglucosamine:undecaprenylphosphate N-acetylglucosamine -1-phosphate transferase
   UDP-N-acetyl-D-glucosamine + Undecaprenyl phosphate -> UMP + Undecaprenyl diphospho N-acetyl-glucosamine + flux forward coupling for R_ACGAMT  (cytosol)
   Genes: wecA
   MetaNetX MNXR95251

30. Poly-?-1,6-N-acetyl-D-glucosamine synthase
   Poly-?-1,6-N-acetyl-D-glucosamine + UDP <-> UDP-N-acetyl-D-glucosamine  (cytosol)
   Genes: pgaD and pgaC

31. Glutamate racemase (rev), EC 5.1.1.3
   L-Glutamate -> D-Glutamate + flux reverse coupling for R_GLUR  (cytosol)
   Genes: murI
   Rhea 12813, 12814; KEGG R00260; MetaNetX MNXR100288

32. Glutamate racemase, EC 5.1.1.3
   D-Glutamate -> L-Glutamate + flux forward coupling for R_GLUR  (cytosol)
   Genes: murI
   Rhea 12813, 12814; KEGG R00260; MetaNetX MNXR100288

33. Ethanolamine ammonia-lyase, EC 4.3.1.7
   Ethanolamine -> Acetaldehyde + Ammonium + flux forward coupling for R_ETHAAL  (cytosol)
   Genes: eutB and eutC
   Rhea 15313, 15314; KEGG R00749; MetaNetX MNXR97968

34. Myo-inositol 1-phosphatase, EC 3.1.3.25
   H2O + 1D-myo-Inositol 1-phosphate -> Myo-Inositol + Phosphate + flux forward coupling for R_MI1PP  (cytosol)
   Genes: suhB
   Rhea 27670, 27671; KEGG R01185; MetaNetX MNXR101570

35. Fatty-acid-CoA ligase (hexadecanoate transport via vectoral Co-A coupling)
   ATP [cytosol] + CoA [cytosol] + H+ [periplasm] + Hexadecanoate (n-C16:0) [periplasm] -> AMP [cytosol] + H+ [cytosol] + Palmitoyl-CoA (n-C16:0CoA) [cytosol] + Diphosphate [cytosol] + flux forward coupling for R_FACOAL160t2pp [cytosol]
   Genes: fadK or fadD
   Rhea 51716, 51717; MetaNetX MNXR99155

36. Fatty-acid-CoA thioesterase (hexadecanoate), EC 3.1.2.2, 3.1.2.22
   H2O + Palmitoyl-CoA (n-C16:0CoA) -> CoA + H+ + Hexadecanoate (n-C16:0) + flux forward coupling for R_FACOAE160  (cytosol)
   Genes: tesB
   Rhea 16645, 16646; KEGG R01274; MetaNetX MNXR99131

37. Acyl-[acyl-carrier-protein] synthetase  (n-C16:0), EC 6.2.1.20
   Acyl carrier protein + ATP + Hexadecanoate (n-C16:0) -> AMP + Palmitoyl-ACP (n-C16:0ACP) + Diphosphate  (cytosol)
   Genes: acpP and aas
   MetaNetX MNXR95142

38. 3-oxoacyl-[acyl-carrier-protein] synthase (n-C18:0), EC 2.3.1.41
   H+ + Malonyl-[acyl-carrier protein] + Palmitoyl-ACP (n-C16:0ACP) -> 3-Oxooctadecanoyl-[acyl-carrier protein] + Acyl carrier protein + CO2  (cytosol)
   Genes: fabF or fabB
   MetaNetX MNXR94961

39. 3-oxoacyl-[acyl-carrier-protein] reductase (n-C18:0), EC 1.1.1.100
   3-Oxooctadecanoyl-[acyl-carrier protein] + H+ + NADPH <-> (R)-3-Hydroxyoctadecanoyl-[acyl-carrier protein] + NADP+  (cytosol)
   Genes: fabG
   MetaNetX MNXR94948

40. 3-hydroxyacyl-[acyl-carrier-protein] dehydratase (n-C18:0), EC 2.3.1.-, 4.2.1.-, 4.2.1.61
   (R)-3-Hydroxyoctadecanoyl-[acyl-carrier protein] -> H2O + Trans-octadec-2-enoyl-[acyl-carrier protein]  (cytosol)
   Genes: fabA or fabZ
   KEGG R07764; MetaNetX MNXR94883

41. Enoyl-[acyl-carrier-protein] reductase (NADH) (n-C18:0), EC 1.3.1.9
   H+ + NADH + Trans-octadec-2-enoyl-[acyl-carrier protein] -> NAD+ + Octadecanoyl-ACP (n-C18:0ACP)  (cytosol)
   Genes: fabI
   MetaNetX MNXR97859

42. Enoyl-[acyl-carrier-protein] reductase (NADPH) (n-C18:0), EC 1.3.1.10
   H+ + NADPH + Trans-octadec-2-enoyl-[acyl-carrier protein] -> NADP+ + Octadecanoyl-ACP (n-C18:0ACP)  (cytosol)
   Genes: fabI
   MetaNetX MNXR97860

43. Acyl-[acyl-carrier-protein] synthetase (n-C14:0), EC 6.2.1.20
   Acyl carrier protein + ATP + Tetradecanoate (n-C14:0) -> AMP + Myristoyl-ACP (n-C14:0ACP) + Diphosphate  (cytosol)
   Genes: acpP and aas
   MetaNetX MNXR95138

44. 3-oxoacyl-[acyl-carrier-protein] synthase (n-C16:0), EC 2.3.1.86
   H+ + Malonyl-[acyl-carrier protein] + Myristoyl-ACP (n-C14:0ACP) -> 3-Oxohexadecanoyl-[acyl-carrier protein] + Acyl carrier protein + CO2  (cytosol)
   Genes: fabB or fabF
   MetaNetX MNXR94959

45. 3-oxoacyl-[acyl-carrier-protein] reductase (n-C16:0), EC 1.1.1.100, 2.3.1.-, 2.3.1.85, 2.3.1.86
   3-Oxohexadecanoyl-[acyl-carrier protein] + H+ + NADPH <-> R-3-hydroxypalmitoyl-[acyl-carrier protein] + NADP+  (cytosol)
   Genes: fabG
   KEGG R04543; MetaNetX MNXR94946

46. 3-hydroxyacyl-[acyl-carrier-protein] dehydratase (n-C16:0), EC 2.3.1.-, 2.3.1.85, 2.3.1.86, 4.2.1.59, 4.2.1.61
   R-3-hydroxypalmitoyl-[acyl-carrier protein] -> H2O + Trans-Hexadec-2-enoyl-[acyl-carrier protein]  (cytosol)
   Genes: fabA or fabZ
   KEGG R04544; MetaNetX MNXR94881

47. Enoyl-[acyl-carrier-protein] reductase (NADPH) (n-C16:0), EC 1.3.1.10
   H+ + NADPH + Trans-Hexadec-2-enoyl-[acyl-carrier protein] -> NADP+ + Palmitoyl-ACP (n-C16:0ACP)  (cytosol)
   Genes: fabI
   MetaNetX MNXR97856

48. Fatty-acyl-ACP hydrolase, EC 3.1.2.14
   H2O + Palmitoyl-ACP (n-C16:0ACP) -> Acyl carrier protein + H+ + Hexadecanoate (n-C16:0)  (cytosol)
   Genes: acpH
   MetaNetX MNXR99097

49. Acyl-[acyl-carrier-protein] synthetase  (n-C18:1)
   Acyl carrier protein + ATP + Octadecenoate (n-C18:1) -> AMP + Cis-octadec-11-enoyl-[acyl-carrier protein] (n-C18:1) + Diphosphate  (cytosol)
   Genes: acpP and aas
   MetaNetX MNXR95144

50. Acyl-[acyl-carrier-protein] synthetase  (n-C10:0), EC 6.2.1.20
   Acyl carrier protein + ATP + Decanoate (n-C10:0) -> AMP + Decanoyl-ACP (n-C10:0ACP) + Diphosphate  (cytosol)
   Genes: acpP and aas
   MetaNetX MNXR95147

51. 3-oxoacyl-[acyl-carrier-protein] synthase (n-C12:0), EC 2.3.1.86
   Decanoyl-ACP (n-C10:0ACP) + H+ + Malonyl-[acyl-carrier protein] -> 3-Oxododecanoyl-[acyl-carrier protein] + Acyl carrier protein + CO2  (cytosol)
   Genes: fabF or fabB
   MetaNetX MNXR94955

52. 3-oxoacyl-[acyl-carrier-protein] reductase (n-C12:0), EC 1.1.1.100, 2.3.1.-, 2.3.1.85, 2.3.1.86
   3-Oxododecanoyl-[acyl-carrier protein] + H+ + NADPH <-> (R)-3-Hydroxydodecanoyl-[acyl-carrier protein] + NADP+  (cytosol)
   Genes: fabG
   KEGG R04964; MetaNetX MNXR94942

53. 3-hydroxyacyl-[acyl-carrier-protein] dehydratase (n-C12:0), EC 2.3.1.-, 2.3.1.85, 2.3.1.86, 4.2.1.58, 4.2.1.59, 4.2.1.60, 4.2.1.61
   (R)-3-Hydroxydodecanoyl-[acyl-carrier protein] -> H2O + Trans-Dodec-2-enoyl-[acyl-carrier protein]  (cytosol)
   Genes: fabZ or fabA
   KEGG R04965; MetaNetX MNXR94877

54. Enoyl-[acyl-carrier-protein] reductase (NADPH) (n-C12:0), EC 2.3.1.86
   H+ + NADPH + Trans-Dodec-2-enoyl-[acyl-carrier protein] -> Dodecanoyl-ACP (n-C12:0ACP) + NADP+  (cytosol)
   Genes: fabI
   MetaNetX MNXR97848

55. 3-oxoacyl-[acyl-carrier-protein] synthase (n-C14:0), EC 2.3.1.86
   Dodecanoyl-ACP (n-C12:0ACP) + H+ + Malonyl-[acyl-carrier protein] -> 3-Oxotetradecanoyl-[acyl-carrier protein] + Acyl carrier protein + CO2  (cytosol)
   Genes: fabB or fabF
   MetaNetX MNXR94957

56. 3-oxoacyl-[acyl-carrier-protein] reductase (n-C14:0), EC 1.1.1.100, 2.3.1.-, 2.3.1.85, 2.3.1.86
   3-Oxotetradecanoyl-[acyl-carrier protein] + H+ + NADPH <-> (R)-3-Hydroxytetradecanoyl-[acyl-carrier protein] + NADP+  (cytosol)
   Genes: fabG
   KEGG R04566; MetaNetX MNXR94944

57. 3-hydroxyacyl-[acyl-carrier-protein] dehydratase (n-C14:0), EC 2.3.1.-, 2.3.1.85, 2.3.1.86, 4.2.1.59, 4.2.1.61
   (R)-3-Hydroxytetradecanoyl-[acyl-carrier protein] -> H2O + Trans-Tetradec-2-enoyl-[acyl-carrier protein]  (cytosol)
   Genes: fabA or fabZ
   KEGG R04568; MetaNetX MNXR94879

58. Enoyl-[acyl-carrier-protein] reductase (NADH) (n-C14:0), EC 2.3.1.-
   H+ + NADH + Trans-Tetradec-2-enoyl-[acyl-carrier protein] -> Myristoyl-ACP (n-C14:0ACP) + NAD+  (cytosol)
   Genes: fabI
   MetaNetX MNXR97851

59. Fatty-acyl-ACP hydrolase, EC 3.1.2.14
   H2O + Myristoyl-ACP (n-C14:0ACP) -> Acyl carrier protein + H+ + Tetradecanoate (n-C14:0)  (cytosol)
   Genes: acpH
   MetaNetX MNXR99089

60. Acyl-[acyl-carrier-protein] synthetase  (n-C8:0), EC 6.2.1.
   Acyl carrier protein + ATP + Octanoate (n-C8:0) -> AMP + Octanoyl-ACP (n-C8:0ACP) + Diphosphate  (cytosol)
   Genes: acpP and aas
   MetaNetX MNXR95148

61. 3-oxoacyl-[acyl-carrier-protein] synthase (n-C10:0), EC 2.3.1.86
   H+ + Malonyl-[acyl-carrier protein] + Octanoyl-ACP (n-C8:0ACP) -> 3-Oxodecanoyl-[acyl-carrier protein] + Acyl carrier protein + CO2  (cytosol)
   Genes: fabB or fabF
   MetaNetX MNXR94954

62. 3-oxoacyl-[acyl-carrier-protein] reductase (n-C10:0), EC 1.1.1.100, 2.3.1.-, 2.3.1.85, 2.3.1.86
   3-Oxodecanoyl-[acyl-carrier protein] + H+ + NADPH <-> (R)-3-Hydroxydecanoyl-[acyl-carrier protein] + NADP+  (cytosol)
   Genes: fabG
   KEGG R04534; MetaNetX MNXR94941

63. 3-hydroxyacyl-[acyl-carrier-protein] dehydratase (n-C10:0), EC 2.3.1.-, 2.3.1.85, 2.3.1.86, 4.2.1.58, 4.2.1.59, 4.2.1.60, 4.2.1.61
   (R)-3-Hydroxydecanoyl-[acyl-carrier protein] -> H2O + Trans-Dec-2-enoyl-[acyl-carrier protein]  (cytosol)
   Genes: fabA or fabZ
   KEGG R04535; MetaNetX MNXR94876

64. Trans-2-decenoyl-ACP isomerase
   Trans-Dec-2-enoyl-[acyl-carrier protein] <-> Cis-dec-3-enoyl-[acyl-carrier protein] (n-C10:1)  (cytosol)
   Genes: fabA
   MetaNetX MNXR104659

65. 3-oxoacyl-[acyl-carrier-protein] synthase (n-C12:1), EC 2.3.1.41
   Cis-dec-3-enoyl-[acyl-carrier protein] (n-C10:1) + H+ + Malonyl-[acyl-carrier protein] -> 3-oxo-cis-dodec-5-enoyl-[acyl-carrier protein] + Acyl carrier protein + CO2  (cytosol)
   Genes: fabB
   MetaNetX MNXR94956

66. 3-oxoacyl-[acyl-carrier-protein] reductase (n-C12:1), EC 1.1.1.100
   3-oxo-cis-dodec-5-enoyl-[acyl-carrier protein] + H+ + NADPH -> (R)-3-hydroxy-cis-dodec-5-enoyl-[acyl-carrier protein] + NADP+  (cytosol)
   Genes: fabG
   MetaNetX MNXR94943

67. 3-hydroxyacyl-[acyl-carrier-protein] dehydratase (n-C12:1), EC 4.2.1.61
   (R)-3-hydroxy-cis-dodec-5-enoyl-[acyl-carrier protein] -> H2O + Trans-3-cis-5-dodecenoyl-[acyl-carrier protein]  (cytosol)
   Genes: fabA or fabZ
   MetaNetX MNXR94878

68. Enoyl-[acyl-carrier-protein] reductase (NADPH) (n-C12:1), EC 1.3.1.10
   H+ + NADPH + Trans-3-cis-5-dodecenoyl-[acyl-carrier protein] -> Cis-dodec-5-enoyl-[acyl-carrier protein] (n-C12:1) + NADP+  (cytosol)
   Genes: fabI
   MetaNetX MNXR97850

69. 3-oxoacyl-[acyl-carrier-protein] synthase (n-C14:1), EC 2.3.1.41
   Cis-dodec-5-enoyl-[acyl-carrier protein] (n-C12:1) + H+ + Malonyl-[acyl-carrier protein] -> 3-oxo-cis-myristol-7-eoyl-[acyl-carrier protein] + Acyl carrier protein + CO2  (cytosol)
   Genes: fabB
   MetaNetX MNXR94958

70. 3-oxoacyl-[acyl-carrier-protein] reductase (n-C14:1), EC 1.1.1.100
   3-oxo-cis-myristol-7-eoyl-[acyl-carrier protein] + H+ + NADPH -> (R)-3-hydroxy-cis-myristol-7-eoyl-[acyl-carrier protein] + NADP+  (cytosol)
   Genes: fabG
   MetaNetX MNXR94945

71. 3-hydroxyacyl-[acyl-carrier-protein] dehydratase (n-C14:1), EC 4.2.1.61
   (R)-3-hydroxy-cis-myristol-7-eoyl-[acyl-carrier protein] -> H2O + Trans-3-cis-7-myristoleoyl-[acyl-carrier protein]  (cytosol)
   Genes: fabA or fabZ
   MetaNetX MNXR94880

72. Enoyl-[acyl-carrier-protein] reductase (NADPH) (n-C14:1), EC 1.3.1.10
   H+ + NADPH + Trans-3-cis-7-myristoleoyl-[acyl-carrier protein] -> NADP+ + Cis-tetradec-7-enoyl-[acyl-carrier protein] (n-C14:1)  (cytosol)
   Genes: fabI
   MetaNetX MNXR97854

73. 3-oxoacyl-[acyl-carrier-protein] synthase (n-C16:1), EC 2.3.1.41
   H+ + Malonyl-[acyl-carrier protein] + Cis-tetradec-7-enoyl-[acyl-carrier protein] (n-C14:1) -> 3-oxo-cis-palm-9-eoyl-[acyl-carrier protein] + Acyl carrier protein + CO2  (cytosol)
   Genes: fabB
   MetaNetX MNXR94960

74. 3-oxoacyl-[acyl-carrier-protein] reductase (n-C16:1), EC 1.1.1.100
   3-oxo-cis-palm-9-eoyl-[acyl-carrier protein] + H+ + NADPH -> (R)-3-hydroxy-cis-palm-9-eoyl-[acyl-carrier protein] + NADP+  (cytosol)
   Genes: fabG
   MetaNetX MNXR94947

75. 3-hydroxyacyl-[acyl-carrier-protein] dehydratase (n-C16:1), EC 4.2.1.61
   (R)-3-hydroxy-cis-palm-9-eoyl-[acyl-carrier protein] -> H2O + Trans-3-cis-9-palmitoleoyl-[acyl-carrier protein]  (cytosol)
   Genes: fabA or fabZ
   MetaNetX MNXR94882

76. Enoyl-[acyl-carrier-protein] reductase (NADH) (n-C16:1), EC 1.3.1.9
   H+ + NADH + Trans-3-cis-9-palmitoleoyl-[acyl-carrier protein] -> Cis-hexadec-9-enoyl-[acyl-carrier protein] (n-C16:1) + NAD+  (cytosol)
   Genes: fabI
   MetaNetX MNXR97857

77. 3-oxoacyl-[acyl-carrier-protein] synthase (n-C18:1), EC 2.3.1.179
   H+ + Cis-hexadec-9-enoyl-[acyl-carrier protein] (n-C16:1) + Malonyl-[acyl-carrier protein] -> 3-oxo-cis-vacc-11-enoyl-[acyl-carrier protein] + Acyl carrier protein + CO2  (cytosol)
   Genes: fabF
   MetaNetX MNXR94962

78. 3-oxoacyl-[acyl-carrier-protein] reductase (n-C18:1), EC 1.1.1.100
   3-oxo-cis-vacc-11-enoyl-[acyl-carrier protein] + H+ + NADPH -> (R)-3-hydroxy-cis-vacc-11-enoyl-[acyl-carrier protein] + NADP+  (cytosol)
   Genes: fabG
   MetaNetX MNXR94949

79. 3-hydroxyacyl-[acyl-carrier-protein] dehydratase (n-C18:1), EC 4.2.1.61
   (R)-3-hydroxy-cis-vacc-11-enoyl-[acyl-carrier protein] -> H2O + Trans-3-cis-11-vacceoyl-[acyl-carrier protein]  (cytosol)
   Genes: fabA or fabZ
   MetaNetX MNXR94884

80. Enoyl-[acyl-carrier-protein] reductase (NADH) (n-C18:1), EC 1.3.1.9
   H+ + NADH + Trans-3-cis-11-vacceoyl-[acyl-carrier protein] -> NAD+ + Cis-octadec-11-enoyl-[acyl-carrier protein] (n-C18:1)  (cytosol)
   Genes: fabI
   MetaNetX MNXR97861

81. Enoyl-[acyl-carrier-protein] reductase (NADPH) (n-C18:1), EC 1.3.1.10
   H+ + NADPH + Trans-3-cis-11-vacceoyl-[acyl-carrier protein] -> NADP+ + Cis-octadec-11-enoyl-[acyl-carrier protein] (n-C18:1)  (cytosol)
   Genes: fabI
   MetaNetX MNXR97862

82. Acyl-[acyl-carrier-protein] synthetase  (n-C12:0), EC 6.2.1.
   Acyl carrier protein + ATP + Dodecanoate (n-C12:0) -> AMP + Dodecanoyl-ACP (n-C12:0ACP) + Diphosphate  (cytosol)
   Genes: acpP and aas
   MetaNetX MNXR95146

83. Fatty-acyl-ACP hydrolase, EC 3.1.2.21
   Dodecanoyl-ACP (n-C12:0ACP) + H2O -> Acyl carrier protein + Dodecanoate (n-C12:0) + H+  (cytosol)
   Genes: acpH
   MetaNetX MNXR99087

84. Fatty-acyl-ACP hydrolase, EC 3.1.2.14
   H2O + Cis-hexadec-9-enoyl-[acyl-carrier protein] (n-C16:1) -> Acyl carrier protein + H+ + Hexadecenoate (n-C16:1)  (cytosol)
   Genes: acpH
   MetaNetX MNXR99103

85. Enoyl-[acyl-carrier-protein] reductase (NADPH) (n-C16:1), EC 1.3.1.10
   H+ + NADPH + Trans-3-cis-9-palmitoleoyl-[acyl-carrier protein] -> Cis-hexadec-9-enoyl-[acyl-carrier protein] (n-C16:1) + NADP+  (cytosol)
   Genes: fabI
   MetaNetX MNXR97858

86. Fatty-acyl-ACP hydrolase, EC 3.1.2.14
   H2O + Cis-tetradec-7-enoyl-[acyl-carrier protein] (n-C14:1) -> Acyl carrier protein + H+ + Tetradecenoate (n-C14:1)  (cytosol)
   Genes: acpH
   MetaNetX MNXR99093

87. Enoyl-[acyl-carrier-protein] reductase (NADH) (n-C14:1), EC 1.3.1.9
   H+ + NADH + Trans-3-cis-7-myristoleoyl-[acyl-carrier protein] -> NAD+ + Cis-tetradec-7-enoyl-[acyl-carrier protein] (n-C14:1)  (cytosol)
   Genes: fabI
   MetaNetX MNXR97853

88. Enoyl-[acyl-carrier-protein] reductase (NADH) (n-C12:1), EC 1.3.1.9
   H+ + NADH + Trans-3-cis-5-dodecenoyl-[acyl-carrier protein] -> Cis-dodec-5-enoyl-[acyl-carrier protein] (n-C12:1) + NAD+  (cytosol)
   Genes: fabI
   MetaNetX MNXR97849

89. Enoyl-[acyl-carrier-protein] reductase (NADPH) (n-C10:0), EC 2.3.1.86
   H+ + NADPH + Trans-Dec-2-enoyl-[acyl-carrier protein] -> Decanoyl-ACP (n-C10:0ACP) + NADP+  (cytosol)
   Genes: fabI
   MetaNetX MNXR97846

90. Fatty-acyl-ACP hydrolase, EC 3.1.2.21
   Decanoyl-ACP (n-C10:0ACP) + H2O -> Acyl carrier protein + Decanoate (n-C10:0) + H+  (cytosol)
   Genes: acpH
   MetaNetX MNXR99086

91. Enoyl-[acyl-carrier-protein] reductase (NADH) (n-C10:0), EC 2.3.1.-
   H+ + NADH + Trans-Dec-2-enoyl-[acyl-carrier protein] -> Decanoyl-ACP (n-C10:0ACP) + NAD+  (cytosol)
   Genes: fabI
   MetaNetX MNXR97845

92. Fatty-acyl-ACP hydrolase, EC 3.1.2.21
   H2O + Octanoyl-ACP (n-C8:0ACP) -> Acyl carrier protein + H+ + Octanoate (n-C8:0)  (cytosol)
   Genes: acpH
   MetaNetX MNXR99125

93. Enoyl-[acyl-carrier-protein] reductase (NADPH) (n-C14:0), EC 2.3.1.86
   H+ + NADPH + Trans-Tetradec-2-enoyl-[acyl-carrier protein] -> Myristoyl-ACP (n-C14:0ACP) + NADP+  (cytosol)
   Genes: fabI
   MetaNetX MNXR97852

94. Enoyl-[acyl-carrier-protein] reductase (NADH) (n-C12:0), EC 2.3.1.-
   H+ + NADH + Trans-Dodec-2-enoyl-[acyl-carrier protein] -> Dodecanoyl-ACP (n-C12:0ACP) + NAD+  (cytosol)
   Genes: fabI
   MetaNetX MNXR97847

95. Enoyl-[acyl-carrier-protein] reductase (NADH) (n-C16:0), EC 1.3.1.9
   H+ + NADH + Trans-Hexadec-2-enoyl-[acyl-carrier protein] -> NAD+ + Palmitoyl-ACP (n-C16:0ACP)  (cytosol)
   Genes: fabI
   MetaNetX MNXR97855

96. Fatty-acid-CoA ligase (octadecanoate transport via vectoral Co-A coupling)
   ATP [cytosol] + CoA [cytosol] + H+ [periplasm] + Octadecanoate (n-C18:0) [periplasm] -> AMP [cytosol] + H+ [cytosol] + Diphosphate [cytosol] + Stearoyl-CoA (n-C18:0CoA) [cytosol] + flux forward coupling for R_FACOAL180t2pp [cytosol]
   Genes: fadK or fadD
   Rhea 51720, 51721; MetaNetX MNXR99167

97. Fatty-acid-CoA thioesterase (octadecanoate), EC 3.1.2.2
   H2O + Stearoyl-CoA (n-C18:0CoA) -> CoA + H+ + Octadecanoate (n-C18:0) + flux forward coupling for R_FACOAE180  (cytosol)
   Genes: tesB
   Rhea 30139, 30140; KEGG R08174; MetaNetX MNXR99133

98. Undecaprenyl-diphosphatase
   H2O + Undecaprenyl diphosphate -> H+ + Phosphate + Undecaprenyl phosphate + flux forward coupling for R_UDCPDP  (cytosol)
   Genes: ybjG or pgpB or bacA
   Rhea 17069, 17070; MetaNetX MNXR105042

99. Undecaprenyl-diphosphatase (periplasm)
   H2O [periplasm] + Undecaprenyl diphosphate [periplasm] -> H+ [periplasm] + Phosphate [periplasm] + Undecaprenyl phosphate [periplasm] + flux forward coupling for R_UDCPDPpp [cytosol]
   Genes: pgpB or bacA or ybjG
   Rhea 17069, 17070; MetaNetX MNXR105042

100. Fatty-acid-CoA ligase (octanoate transport via vectoral Co-A coupling)
   ATP [cytosol] + CoA [cytosol] + H+ [periplasm] + Octanoate (n-C8:0) [periplasm] -> AMP [cytosol] + H+ [cytosol] + Octanoyl-CoA (n-C8:0CoA) [cytosol] + Diphosphate [cytosol] + flux forward coupling for R_FACOAL80t2pp [cytosol]
   Genes: fadD or fadK
   Rhea 51824, 51825; MetaNetX MNXR99206

101. Fatty-acid-CoA thioesterase (octanoate)
   H2O + Octanoyl-CoA (n-C8:0CoA) -> CoA + H+ + Octanoate (n-C8:0) + flux forward coupling for R_FACOAE80  (cytosol)
   Genes: tesB
   Rhea 30143, 30144; MetaNetX MNXR99140

102. Fatty-acid-CoA ligase (hexanoate transport via vectoral Co-A coupling)
   ATP [cytosol] + CoA [cytosol] + H+ [periplasm] + Hexanoate (n-C6:0) [periplasm] -> AMP [cytosol] + H+ [cytosol] + Hexanoyl-CoA (n-C6:0CoA) [cytosol] + Diphosphate [cytosol] + flux forward coupling for R_FACOAL60t2pp [cytosol]
   Genes: fadD or fadK
   MetaNetX MNXR99204

103. Fatty-acid-CoA thioesterase (hexanoate)
   H2O + Hexanoyl-CoA (n-C6:0CoA) -> CoA + H+ + Hexanoate (n-C6:0) + flux forward coupling for R_FACOAE60  (cytosol)
   Genes: tesB
   MetaNetX MNXR99139

104. Fatty-acid-CoA ligase (decanoate transport via vectoral Co-A coupling)
   ATP [cytosol] + CoA [cytosol] + Decanoate (n-C10:0) [periplasm] + H+ [periplasm] -> AMP [cytosol] + Decanoyl-CoA (n-C10:0CoA) [cytosol] + H+ [cytosol] + Diphosphate [cytosol] + flux forward coupling for R_FACOAL100t2pp [cytosol]
   Genes: fadD or fadK
   MetaNetX MNXR99142

105. Fatty-acid-CoA thioesterase (decanoate), EC 3.1.2.2
   Decanoyl-CoA (n-C10:0CoA) + H2O -> CoA + Decanoate (n-C10:0) + H+ + flux forward coupling for R_FACOAE100  (cytosol)
   Genes: tesB
   MetaNetX MNXR99127

106. Fatty-acid-CoA ligase (dodecanoate transport via vectoral Co-A coupling)
   ATP [cytosol] + CoA [cytosol] + Dodecanoate (n-C12:0) [periplasm] + H+ [periplasm] -> AMP [cytosol] + Dodecanoyl-CoA (n-C12:0CoA) [cytosol] + H+ [cytosol] + Diphosphate [cytosol] + flux forward coupling for R_FACOAL120t2pp [cytosol]
   Genes: fadK or fadD
   MetaNetX MNXR99144

107. Fatty-acid-CoA thioesterase (dodecanoate), EC 3.1.2.2
   Dodecanoyl-CoA (n-C12:0CoA) + H2O -> CoA + Dodecanoate (n-C12:0) + H+ + flux forward coupling for R_FACOAE120  (cytosol)
   Genes: tesB
   MetaNetX MNXR99128

108. Fatty-acid-CoA ligase (tetradecanoate transport via vectoral Co-A coupling)
   ATP [cytosol] + CoA [cytosol] + H+ [periplasm] + Tetradecanoate (n-C14:0) [periplasm] -> AMP [cytosol] + H+ [cytosol] + Diphosphate [cytosol] + Tetradecanoyl-CoA (n-C14:0CoA) [cytosol] + flux forward coupling for R_FACOAL140t2pp [cytosol]
   Genes: fadK or fadD
   MetaNetX MNXR99147

109. Fatty-acid-CoA thioesterase (tetradecanoate), EC 3.1.2.2
   H2O + Tetradecanoyl-CoA (n-C14:0CoA) -> CoA + H+ + Tetradecanoate (n-C14:0) + flux forward coupling for R_FACOAE140  (cytosol)
   Genes: tesB
   MetaNetX MNXR99129

110. Fatty-acid-CoA ligase (octadecenoate transport via vectoral Co-A coupling)
   ATP [cytosol] + CoA [cytosol] + H+ [periplasm] + Octadecenoate (n-C18:1) [periplasm] -> AMP [cytosol] + H+ [cytosol] + Octadecenoyl-CoA (n-C18:1CoA) [cytosol] + Diphosphate [cytosol] + flux forward coupling for R_FACOAL181t2pp [cytosol]
   Genes: fadD or fadK
   MetaNetX MNXR99173

111. Fatty-acid-CoA thioesterase (octadecenoate)
   H2O + Octadecenoyl-CoA (n-C18:1CoA) -> CoA + H+ + Octadecenoate (n-C18:1) + flux forward coupling for R_FACOAE181  (cytosol)
   Genes: tesB
   MetaNetX MNXR99134

112. Fatty-acid-CoA ligase (tetradecenoate transport via vectoral Co-A coupling)
   ATP [cytosol] + CoA [cytosol] + H+ [periplasm] + Tetradecenoate (n-C14:1) [periplasm] -> AMP [cytosol] + H+ [cytosol] + Diphosphate [cytosol] + Tetradecenoyl-CoA (n-C14:1CoA) [cytosol] + flux forward coupling for R_FACOAL141t2pp [cytosol]
   Genes: fadK or fadD
   MetaNetX MNXR99149

113. Fatty-acid-CoA thioesterase (tetradecenoate)
   H2O + Tetradecenoyl-CoA (n-C14:1CoA) -> CoA + H+ + Tetradecenoate (n-C14:1) + flux forward coupling for R_FACOAE141  (cytosol)
   Genes: tesB
   MetaNetX MNXR99130

114. Fatty-acid-CoA ligase (hexadecenoate transport via vectoral Co-A coupling)
   ATP [cytosol] + CoA [cytosol] + H+ [periplasm] + Hexadecenoate (n-C16:1) [periplasm] -> AMP [cytosol] + H+ [cytosol] + Hexadecenoyl-CoA (n-C16:1CoA) [cytosol] + Diphosphate [cytosol] + flux forward coupling for R_FACOAL161t2pp [cytosol]
   Genes: fadD or fadK
   MetaNetX MNXR99158

115. Fatty-acid-CoA thioesterase (hexadecenoate)
   H2O + Hexadecenoyl-CoA (n-C16:1CoA) -> CoA + H+ + Hexadecenoate (n-C16:1) + flux forward coupling for R_FACOAE161  (cytosol)
   Genes: tesB
   MetaNetX MNXR99132

116. 3-oxoacyl-[acyl-carrier-protein] reductase (n-C4:0), EC 1.1.1.100
   Acetoacetyl-ACP + H+ + NADPH <-> (3R)-3-Hydroxyacyl-[acyl-carrier protein] + NADP+  (cytosol)
   Genes: fabG
   MetaNetX MNXR94950

117. 3-hydroxyacyl-[acyl-carrier-protein] dehydratase (n-C4:0), EC 4.2.1.58
   (3R)-3-Hydroxyacyl-[acyl-carrier protein] -> But-2-enoyl-[acyl-carrier protein] + H2O  (cytosol)
   Genes: fabZ
   MetaNetX MNXR94885

118. Enoyl-[acyl-carrier-protein] reductase (NADPH) (n-C4:0), EC 2.3.1.86
   But-2-enoyl-[acyl-carrier protein] + H+ + NADPH -> Butyryl-ACP (n-C4:0ACP) + NADP+  (cytosol)
   Genes: fabI
   MetaNetX MNXR97864

119. 3-oxoacyl-[acyl-carrier-protein] synthase (n-C6:0), EC 2.3.1.86
   Butyryl-ACP (n-C4:0ACP) + H+ + Malonyl-[acyl-carrier protein] -> 3-Oxohexanoyl-[acyl-carrier protein] + Acyl carrier protein + CO2  (cytosol)
   Genes: fabF or fabB
   MetaNetX MNXR94963

120. 3-oxoacyl-[acyl-carrier-protein] reductase (n-C6:0), EC 1.1.1.100, 2.3.1.-, 2.3.1.85, 2.3.1.86
   3-Oxohexanoyl-[acyl-carrier protein] + H+ + NADPH <-> (R)-3-Hydroxyhexanoyl-[acyl-carrier protein] + NADP+  (cytosol)
   Genes: fabG
   KEGG R04953; MetaNetX MNXR94952

121. 3-hydroxyacyl-[acyl-carrier-protein] dehydratase (n-C6:0), EC 2.3.1.-, 2.3.1.85, 2.3.1.86, 4.2.1.58, 4.2.1.59
   (R)-3-Hydroxyhexanoyl-[acyl-carrier protein] -> H2O + Trans-Hex-2-enoyl-[acyl-carrier protein]  (cytosol)
   Genes: fabA or fabZ
   KEGG R04954; MetaNetX MNXR94887

122. Enoyl-[acyl-carrier-protein] reductase (NADPH) (n-C6:0), EC 2.3.1.86
   H+ + NADPH + Trans-Hex-2-enoyl-[acyl-carrier protein] -> Hexanoyl-ACP (n-C6:0ACP) + NADP+  (cytosol)
   Genes: fabI
   MetaNetX MNXR97866

123. 3-oxoacyl-[acyl-carrier-protein] synthase (n-C8:0), EC 2.3.1.86
   H+ + Hexanoyl-ACP (n-C6:0ACP) + Malonyl-[acyl-carrier protein] -> 3-Oxooctanoyl-[acyl-carrier protein] + Acyl carrier protein + CO2  (cytosol)
   Genes: fabB or fabF
   MetaNetX MNXR94964

124. 3-oxoacyl-[acyl-carrier-protein] reductase (n-C8:0), EC 1.1.1.100, 2.3.1.-, 2.3.1.85, 2.3.1.86
   3-Oxooctanoyl-[acyl-carrier protein] + H+ + NADPH <-> (R)-3-Hydroxyoctanoyl-[acyl-carrier protein] + NADP+  (cytosol)
   Genes: fabG
   KEGG R04536; MetaNetX MNXR94953

125. 3-hydroxyacyl-[acyl-carrier-protein] dehydratase (n-C8:0), EC 2.3.1.-, 2.3.1.85, 2.3.1.86, 4.2.1.58, 4.2.1.59, 4.2.1.61
   (R)-3-Hydroxyoctanoyl-[acyl-carrier protein] -> H2O + Trans-Oct-2-enoyl-[acyl-carrier protein]  (cytosol)
   Genes: fabA or fabZ
   KEGG R04537; MetaNetX MNXR94888

126. Enoyl-[acyl-carrier-protein] reductase (NADPH) (n-C8:0), EC 2.3.1.86
   H+ + NADPH + Trans-Oct-2-enoyl-[acyl-carrier protein] -> NADP+ + Octanoyl-ACP (n-C8:0ACP)  (cytosol)
   Genes: fabI
   MetaNetX MNXR97868

127. Enoyl-[acyl-carrier-protein] reductase (NADH) (n-C8:0), EC 2.3.1.-
   H+ + NADH + Trans-Oct-2-enoyl-[acyl-carrier protein] -> NAD+ + Octanoyl-ACP (n-C8:0ACP)  (cytosol)
   Genes: fabI
   MetaNetX MNXR97867

128. Enoyl-[acyl-carrier-protein] reductase (NADH) (n-C6:0), EC 2.3.1.-
   H+ + NADH + Trans-Hex-2-enoyl-[acyl-carrier protein] -> Hexanoyl-ACP (n-C6:0ACP) + NAD+  (cytosol)
   Genes: fabI
   MetaNetX MNXR97865

129. Enoyl-[acyl-carrier-protein] reductase (NADH) (n-C4:0), EC 2.3.1.-
   But-2-enoyl-[acyl-carrier protein] + H+ + NADH -> Butyryl-ACP (n-C4:0ACP) + NAD+  (cytosol)
   Genes: fabI
   MetaNetX MNXR97863

130. 5-keto-4-deoxyuronate isomerase
   4-Deoxy-L-threo-5-hexosulose uronate -> 2,5-Diketo-3-deoxy-D-gluconate + flux forward coupling for R_KDUI  (cytosol)
   Genes: kduI

131. ?-D-xyloside xylohydrolase
   H2O + Isoprimeverose -> D-Glucose + D-Xylose  (cytosol)
   Genes: yicI

132. GDP-4-oxo-L-fucose reductase, EC 1.1.1.271
   GDP-4-oxo-L-fucose + H+ + NADPH -> GDP-L-fucose + NADP+ + flux forward coupling for R_GOFUCR  (cytosol)
   Genes: fcl
   MetaNetX MNXR100393

133. GDP-D-mannose dehydratase, EC 4.2.1.47
   GDP-D-mannose -> GDP-4-dehydro-6-deoxy-D-mannose + H2O + flux forward coupling for R_GMAND  (cytosol)
   Genes: gmd
   Rhea 23820, 23821; KEGG R00888; MetaNetX MNXR100377

134. GDP-4-dehydro-6-deoxy-D-mannose epimerase, EC 5
   GDP-4-dehydro-6-deoxy-D-mannose -> GDP-4-oxo-L-fucose + flux forward coupling for R_GDMANE  (cytosol)
   Genes: fcl
   MetaNetX MNXR100087

135. Mannose-1-phosphate guanylyltransferase (GDP), EC 2.7.7.22
   GDP + H+ + D-Mannose 1-phosphate -> GDP-D-mannose + Phosphate + flux forward coupling for R_MAN1PT2  (cytosol)
   Genes: cpsB
   Rhea 12905, 12906; KEGG R00883; MetaNetX MNXR101376

136. GDP-mannose mannosyl hydrolase
   GDP-D-mannose + H2O -> GDP + H+ + D-Mannose + flux forward coupling for R_GDPMNH  (cytosol)
   Genes: gmm
   Rhea 28102, 28103; MetaNetX MNXR100091

137. GDP-mannose phyrophosphatase, EC 3.6.1.-, 3.6.1.21
   GDP-D-mannose + H2O -> GMP + 2 H+ + D-Mannose 1-phosphate + flux forward coupling for R_GDPMNP  (cytosol)
   Genes: nudK
   Rhea 27978, 27979; KEGG R00881; MetaNetX MNXR100092

138. D-alanine-D-alanine ligase (reversible), EC 6.3.2.4
   2 D-Alanine + ATP -> ADP + D-Alanyl-D-alanine + H+ + Phosphate + flux forward coupling for R_ALAALAr  (cytosol)
   Genes: ddlA or ddlB
   Rhea 11224, 11225; KEGG R01150; MetaNetX MNXR95678

139. D-alanine-D-alanine ligase (reversible) (rev), EC 6.3.2.4
   ADP + D-Alanyl-D-alanine + H+ + Phosphate -> 2 D-Alanine + ATP + flux reverse coupling for R_ALAALAr  (cytosol)
   Genes: ddlA or ddlB
   Rhea 11224, 11225; KEGG R01150; MetaNetX MNXR95678